Reactions with no subsystem in Escherichia coli LCT EC106
Subsystem of AGORA2 Escherichia coli LCT EC106, a genome-scale metabolic model of Escherichia coli LCT EC106, version 2.01. It holds 39 reactions and 18 genes.

1. ATP synthase (four protons for one ATP), periplasmatic
   ADP [cytosol] + 4 proton [periplasm] + hydrogenphosphate [cytosol] -> ATP [cytosol] + Water [cytosol] + 3 proton [cytosol]

2. cytochrome oxidase bd (ubiquinol-8: 2 protons), periplasmatic
   2 proton [cytosol] + 0.5 O2 [cytosol] + Ubiquinol-8 [cytosol] -> Water [cytosol] + 2 proton [periplasm] + Ubiquinone-8 [cytosol]

3. formate dehydrogenase (quinone-8: 2 protons), periplasmatic
   Formate [cytosol] + 3 proton [cytosol] + Ubiquinone-8 [cytosol] -> Carbon dioxide [cytosol] + 2 proton [periplasm] + Ubiquinol-8 [cytosol]

4. FMNH2-dependent monooxygenase, EC 1.14.14.5
   Reduced FMN + Isethionic acid + O2 -> FMN + glycolaldehyde + Water + proton + Sulfite  (cytosol)
   Genes: WP_000055976.1 or UW5_RS0120170

5. FMNH2-dependent monooxygenase (methanesulfonate), EC 1.14.14.34, 1.14.14.5, 1.14.14.
   Reduced FMN + methanesulfonate + O2 -> formaldehyde + FMN + Water + proton + Sulfite  (cytosol)
   Genes: UW5_RS0120170 or WP_000055976.1

6. FMNH2-dependent monooxygenase (ethanesulfonate)
   ethanesulfonate + Reduced FMN + O2 -> Acetaldehyde + FMN + Water + proton + Sulfite  (cytosol)
   Genes: WP_000055976.1 or UW5_RS0120170

7. FMNH2-dependent monooxygenase (butanesulfonate), EC 1.14.14.5
   butanesulfonate + Reduced FMN + O2 -> Butanal + FMN + Water + proton + Sulfite  (cytosol)
   Genes: WP_000055976.1 or UW5_RS0120170

8. FMN-dependent monooxygenase (hexanesulfonate)
   Reduced FMN + hexanesulfonate + O2 -> FMN + Water + proton + hexanal + Sulfite  (cytosol)
   Genes: UW5_RS0120170 or WP_000055976.1

9. FMNH2-dependent monooxygenase (sulfoacetate)
   Reduced FMN + O2 + sulfoacetate -> FMN + glyoxylate + Water + proton + Sulfite  (cytosol)
   Genes: WP_000055976.1 or UW5_RS0120170

10. Fe2 NAD oxidoreductase
   2 Fe2+ + proton + Nicotinamide adenine dinucleotide <-> 2 Fe3+ + Nicotinamide adenine dinucleotide - reduced  (cytosol)
   Genes: UW5_RS0119555

11. bio1
   0.0030965 10-Formyltetrahydrofolate + 0.0030965 2-Demethylmenaquinone 8 + 0.0030965 5-Methyltetrahydrofolate + 0.0030965 acyl carrier protein + 0.025011 Peptidoglycan polymer (n subunits) + 0.0030965 Adenosylcobalamin + 0.42793 L-alanine + 0.0030965 S-Adenosyl-L-methionine + 0.2467 L-arginine + 0.20083 L-asparagine + 0.20083 L-aspartate + 40.1102 ATP + 0.0030965 calcium(2+) + 0.0030965 Chloride + 0.010648 cardiolipin (tetraoctadecanoyl, n-C18:0) + 0.010648 cardiolipin (14-methyl-hexadecanoyl, anteiso-C17) + 0.010648 cardiolipin (15-methyl-hexadecanoyl, iso-C17) + 0.0030965 Coenzyme A + 0.0030965 Co2+ + 0.025011 core oligosaccharide lipid A + 0.084104 CTP + 0.0030965 Cu2+ + 0.076147 L-cysteine + 0.015604 dATP + 0.016437 dCTP + 0.016437 dGTP + DNA replication + 0.02504 dTDP-L-rhamnose + 0.015604 dTTP + 0.0030965 Flavin adenine dinucleotide oxidized + 0.0030965 Fe2+ + 0.0030965 Fe3+ + 0.21909 L-glutamine + 0.21909 L-glutamate + 0.50987 Glycine + 0.0030965 Reduced glutathione + 0.13541 GTP + 35.5403 Water + 0.079264 L-histidine + 0.2418 L-isoleucine + 0.0030965 potassium + 0.02504 KDO(2)-lipid IV(A) with laurate + 0.37539 L-leucine + 0.28544 L-lysine + 0.1278 L-methionine + 0.0030965 magnesium + 0.0030965 Mn2+ + 0.0030965 Menaquinone 8 + 0.0030965 Nicotinamide adenine dinucleotide + 0.0030965 Nicotinamide adenine dinucleotide phosphate + 0.010648 phosphatidylethanolamine (dioctadecanoyl, n-C18:0) + 0.010648 Phosphatidylethanolamine (14-methyl-hexadecanoyl, anteiso-C17) + 0.010648 Phosphatidylethanolamine (15-methyl-hexadecanoyl, iso-C17) + 0.010648 Phosphatidylglycerol (dioctadecanoyl, n-C18:0) + 0.010648 Phosphatidylglycerol (14-methyl-hexadecanoyl, anteiso-C17) + 0.010648 Phosphatidylglycerol (15-methyl-hexadecanoyl, iso-C17) + 0.15452 L-phenylalanine + 0.0030965 Protoheme + 0.18435 L-proline + Protein biosynthesis + 0.0030965 Putrescine + 0.0030965 Pyridoxal 5-phosphate + 0.0030965 Ubiquinone-8 + 0.0030965 Riboflavin + RNA transcription + 0.17946 L-serine + 0.0030965 Siroheme + 0.0030965 sulfate + 0.0030965 Spermidine + 0.0030965 5,6,7,8-Tetrahydrofolate + 0.0030965 Thiamine diphosphate + 0.21107 L-threonine + 0.047202 L-tryptophan + 0.12068 L-tyrosine + 0.025011 Undecaprenyl diphosphate + 0.090832 UTP + 0.35223 L-valine + 0.0030965 Zinc -> 0.025011 Peptidoglycan polymer (n-1 subunits) + 40 ADP + 0.0030965 apoprotein + Produced biomass + 0.0030965 Cobinamide + 0.0030965 5,6-Dimethylbenzimidazole + 40 proton + 39.9969 hydrogenphosphate + 0.4846 Diphosphate  (cytosol)

12. flavin reductase (NAD), EC 1.5.1.36, 1.5.1.41
   proton + Nicotinamide adenine dinucleotide - reduced + Riboflavin -> Nicotinamide adenine dinucleotide + Reduced riboflavin  (cytosol)
   Genes: UW5_RS0100755

13. frdo, EC 1.18.1.2
   Reduced ferredoxin + Nicotinamide adenine dinucleotide phosphate -> Oxidized ferredoxin + proton + Nicotinamide adenine dinucleotide phosphate - reduced  (cytosol)
   Genes: UW5_RS0118120 or WP_000796345.1

14. hydrogen:ferredoxin oxidoreductase, EC 1.12.7.2
   Reduced ferredoxin -> Oxidized ferredoxin + Hydrogen  (cytosol)

15. hydrogenase (ubiquinone-8: 2 protons), periplasmatic
   Hydrogen [cytosol] + 2 proton [cytosol] + Ubiquinone-8 [cytosol] -> 2 proton [periplasm] + Ubiquinol-8 [cytosol]

16. Hydrogenase (menaquinone8: 2 protons), periplasmatic
   Hydrogen [cytosol] + 2 proton [cytosol] + Menaquinone 8 [cytosol] -> 2 proton [periplasm] + Menaquinol 8 [cytosol]

17. Cytochrome oxidase, proton pump (Menaquinol), periplasmatic
   4 proton [cytosol] + Menaquinol 8 [cytosol] + 0.5 O2 [cytosol] -> Water [cytosol] + 4 proton [periplasm] + Menaquinone 8 [cytosol]

18. NADH dehydrogenase (menaquinone-8 & 0 protons), EC 1.6.5.3
   proton + Menaquinone 8 + Nicotinamide adenine dinucleotide - reduced -> Menaquinol 8 + Nicotinamide adenine dinucleotide  (cytosol)
   Genes: WP_001295966.1 or UW5_RS0124260

19. cytochrome oxidase bd (menaquinol-8: 2 protons), periplasmatic
   2 proton [cytosol] + Menaquinol 8 [cytosol] + 0.5 O2 [cytosol] -> Water [cytosol] + 2 proton [periplasm] + Menaquinone 8 [cytosol]

20. Dimethyl sulfoxide reductase (Menaquinol 8), EC 1.8.5.3
   Dimethyl sulfoxide + Menaquinol 8 -> Dimethyl sulfide + Water + Menaquinone 8  (cytosol)
   Genes: UW5_RS0119980 and UW5_RS0119985 and UW5_RS0119975

21. Dimethyl sulfoxide reductase (Menaquinol), periplasmatic
   Dimethyl sulfoxide [periplasm] + Menaquinol 8 [cytosol] -> Dimethyl sulfide [periplasm] + Water [periplasm] + Menaquinone 8 [cytosol]

22. Ammonia-forming cytochrome c nitrite reductase, periplasmic (Menaquinol), periplasmatic
   2 proton [periplasm] + 3 Menaquinol 8 [cytosol] + Nitrite [periplasm] -> 2 Water [periplasm] + 3 Menaquinone 8 [cytosol] + Ammonium [periplasm]

23. Nitrate reductase (Menaquinol-8), periplasmatic
   2 proton [cytosol] + Menaquinol 8 [cytosol] + Nitrate [cytosol] -> Water [cytosol] + 2 proton [periplasm] + Menaquinone 8 [cytosol] + Nitrite [cytosol]

24. Cytochrome c nitrite reductase, EC 1.7.2.2
   6 Ferricytochrome c + 2 Water + Ammonium <-> 6 Ferrocytochrome C + 8 proton + Nitrite  (cytosol)
   Genes: UW5_RS1000000128480 or UW5_RS0111870

25. Respiratory nitrate reductase, periplasmic (Menaquinol), periplasmatic
   Menaquinol 8 [cytosol] + Nitrate [periplasm] -> Water [periplasm] + Menaquinone 8 [cytosol] + Nitrite [periplasm]

26. Ammonia-forming cytochrome c nitrite reductase, periplasmic (Ubiquinol), periplasmatic
   2 proton [periplasm] + Nitrite [periplasm] + 3 Ubiquinol-8 [cytosol] -> 2 Water [periplasm] + Ammonium [periplasm] + 3 Ubiquinone-8 [cytosol]

27. Trimethylamine N-oxide reductase (menaquinol 8), EC 1.6.6.9
   proton + Menaquinol 8 + Trimethylamine N-oxide -> Water + Menaquinone 8 + trimethylamine  (cytosol)
   Genes: UW5_RS0119975 and UW5_RS0119980 and UW5_RS0119985

28. Trimethylamine N-oxide reductase menaquinol 8 (extracellular) irreversible, periplasmatic
   proton [periplasm] + Menaquinol 8 [cytosol] + Trimethylamine N-oxide [periplasm] -> Water [periplasm] + Menaquinone 8 [cytosol] + trimethylamine [periplasm]

29. Trimethylamine N-oxide reductase demethylmenaquinol 8 (extracellular), periplasmatic
   2-Demethylmenaquinol 8 [cytosol] + proton [periplasm] + Trimethylamine N-oxide [periplasm] <-> 2-Demethylmenaquinone 8 [cytosol] + Water [periplasm] + trimethylamine [periplasm]

30. Hydrogenase (Demethylmenaquinone-8: 2 protons), EC 1.12.99.6
   2-Demethylmenaquinone 8 + Hydrogen -> 2-Demethylmenaquinol 8  (cytosol)
   Genes: (UW5_RS0121345 or UW5_RS0120320) and (UW5_RS0120325 or UW5_RS0121330)

31. Dimethyl sulfoxide reductase (Demethylmenaquinol 8), EC 1.8.5.3
   2-Demethylmenaquinol 8 + Dimethyl sulfoxide -> 2-Demethylmenaquinone 8 + Dimethyl sulfide + Water  (cytosol)
   Genes: UW5_RS0119975 and UW5_RS0119985 and UW5_RS0119980

32. NADH dehydrogenase (demethylmenaquinone-8 & 0 protons), EC 1.6.5.3
   2-Demethylmenaquinone 8 + proton + Nicotinamide adenine dinucleotide - reduced -> 2-Demethylmenaquinol 8 + Nicotinamide adenine dinucleotide  (cytosol)
   Genes: UW5_RS0124260 or WP_001295966.1

33. Dimethyl sulfoxide reductase (2-demethylmenaquinone), periplasmatic
   2-Demethylmenaquinol 8 [cytosol] + Dimethyl sulfoxide [periplasm] -> 2-Demethylmenaquinone 8 [cytosol] + Dimethyl sulfide [periplasm] + Water [periplasm]

34. Trimethylamine N-oxide reductase (demethylmenaquinol 8), EC 1.6.6.9
   2-Demethylmenaquinol 8 + proton + Trimethylamine N-oxide -> 2-Demethylmenaquinone 8 + Water + trimethylamine  (cytosol)
   Genes: UW5_RS0119980 and UW5_RS0119985 and UW5_RS0119975

35. NADH dehydrogenase (ubiquinone-8 ), EC 1.6.5.3
   proton + Nicotinamide adenine dinucleotide - reduced + Ubiquinone-8 -> Nicotinamide adenine dinucleotide + Ubiquinol-8  (cytosol)
   Genes: WP_001295966.1 or UW5_RS0124260

36. NADH dehydrogenase (ubiquinone-8 & 3.5 protons), periplasmatic
   4.5 proton [cytosol] + Nicotinamide adenine dinucleotide - reduced [cytosol] + Ubiquinone-8 [cytosol] -> 3.5 proton [periplasm] + Nicotinamide adenine dinucleotide [cytosol] + Ubiquinol-8 [cytosol]

37. Nitrate reductase (Ubiquinol-8), periplasmatic
   2 proton [cytosol] + Nitrate [cytosol] + Ubiquinol-8 [cytosol] -> Water [cytosol] + 2 proton [periplasm] + Nitrite [cytosol] + Ubiquinone-8 [cytosol]

38. Respiratory nitrate reductase, periplasmic (Ubiquinol), periplasmatic
   Nitrate [periplasm] + Ubiquinol-8 [cytosol] -> Water [periplasm] + Nitrite [periplasm] + Ubiquinone-8 [cytosol]

39. sn-glycerol 3-phosphate:quinone oxidoreductase
   Glycerol 3-phosphate + Chinone <-> Dihydroxyacetone phosphate + Hydroquinone  (cytosol)
   Genes: WP_000448156.1